Cardiolipin Biosynthesis CL(i-12:0/i-12:0/21:0/a-21:0) (SMP0375989)

Organism: Homo sapiens
Category: Metabolite Pathway / Metabolic

Reactions among these elements
1. Dihydroxyacetone phosphate + NADH => Glycerol 3-phosphate + NAD; catalyst: Glycerol-3-phosphate dehydrogenase [NAD(+)], cytoplasmic (GPD1)
2. Isododecanoyl-CoA + Glycerol 3-phosphate => Coenzyme A + LysoPA(i-12:0/0:0); catalyst: Glycerol-3-phosphate acyltransferase (GPAM)
3. LysoPA(i-12:0/0:0) + Isododecanoyl-CoA => PA(i-12:0/i-12:0) + Coenzyme A; catalyst: 1-Acyl-sn-glycerol-3-phosphate acyltransferase epsilon (AGPAT5)
4. Cytidine triphosphate + PA(i-12:0/i-12:0) => Pyrophosphate + CDP-DG(i-12:0/i-12:0); catalyst: Phosphatidate cytidylyltransferase 2 (CDS2)
5. CDP-DG(i-12:0/i-12:0) + Glycerol 3-phosphate => PGP(i-12:0/i-12:0) + Cytidine monophosphate; catalyst: CDP-diacylglycerol--glycerol-3-phosphate 3-phosphatidyltransferase, mitochondrial (PGS1)

Proteins
Glycerol-3-phosphate dehydrogenase [NAD(+)], cytoplasmic (GPD1, P21695); 1-Acyl-sn-glycerol-3-phosphate acyltransferase epsilon (AGPAT5, Q9NUQ2); Phosphatidate cytidylyltransferase 2 (CDS2, O95674); CDP-diacylglycerol--glycerol-3-phosphate 3-phosphatidyltransferase, mitochondrial (PGS1, Q32NB8); Phosphatidylglycerophosphatase and protein-tyrosine phosphatase 1 (PTPMT1, Q8WUK0); Cardiolipin synthase (CRLS1, Q9UJA2); Glycerol-3-phosphate acyltransferase

Genes in the diagram
GPAM

Metabolites
CDP-DG(i-12:0/i-12:0); Coenzyme A; Cytidine monophosphate; Cytidine triphosphate; Dihydroxyacetone phosphate; Glycerol 3-phosphate; Hydrogen Ion; Isododecanoyl-CoA; LysoPA(i-12:0/0:0); NAD; NADH; PA(i-12:0/i-12:0); PG(16:0/16:0); PGP(i-12:0/i-12:0); Phosphate; Pyrophosphate; Water

Summary
Cardiolipin (CL) is an important component of the inner mitochondrial membrane where it constitutes about 20% of the total lipid composition. It is essential for the optimal function of numerous enzymes that are involved in mitochondrial energy metabolism (Wikipedia). Cardiolipin biosynthesis occurs mainly in the mitochondria, but there also exists an alternative synthesis route for CDP-diacylglycerol that takes place in the endoplasmic reticulum. This second route may supplement this pathway. All membrane-localized enzymes are coloured dark green in the image. First, dihydroxyacetone phosphate (or glycerone phosphate) from glycolysis is used by the cytosolic enzyme glycerol-3-phosphate dehydrogenase [NAD(+)] to synthesize sn-glycerol 3-phosphate. Second, the mitochondrial outer membrane enzyme glycerol-3-phosphate acyltransferase esterifies an acyl-group to the sn-1 position of sn-glycerol 3-phosphate to form 1-acyl-sn-glycerol 3-phosphate (lysophosphatidic acid or LPA). Third, the enzyme 1-acyl-sn-glycerol-3-phosphate acyltransferase converts LPA into phosphatidic acid (PA or 1,2-diacyl-sn-glycerol 3-phosphate) by esterifying an acyl-group to the sn-2 position of the glycerol backbone. PA is then transferred to the inner mitochondrial membrane to continue cardiolipin synthesis. Fourth, magnesium-dependent phosphatidate cytidylyltransferase catalyzes the conversion of PA into CDP-diacylglycerol. Fifth, CDP-diacylglycerol--glycerol-3-phosphate 3-phosphatidyltransferase synthesizes phosphatidylglycerophosphate (PGP). Sixth, phosphatidylglycerophosphatase and protein-tyrosine phosphatase dephosphorylates PGP to form phosphatidylglycerol (PG). Last, cardiolipin synthase catalyzes the synthesis of cardiolipin by transferring a phosphatidyl group from a second CDP-diacylglycerol to PG. It requires a divalent metal cation cofactor.

References
PMID 16678169, PMID 21173190, PMID 22409430, PMID 16460752, PMID 24549054, PMID 7772607, PMID 14702039, PMID 17974005